Organism: Homo sapiens
Category: Metabolic

Reactions and transport
1. NADH + Dihydroxyacetone phosphate + Hydrogen Ion => NAD + Glycerol 3-phosphate; catalyst: Glycerol-3-phosphate dehydrogenase [NAD(+)], cytoplasmic (GPD1)
2. Heneicosanoyl-CoA + Glycerol 3-phosphate => Coenzyme A + LPA(21:0/0:0); catalyst: Glycerol-3-phosphate acyltransferase 1, mitochondrial (GPAM)
3. LPA(21:0/0:0) + Lauroyl-CoA => Coenzyme A + PA(21:0/12:0); catalyst: 1-acyl-sn-glycerol-3-phosphate acyltransferase alpha (AGPAT1)
4. Water + PA(21:0/12:0) => DG(21:0/12:0/0:0) + Phosphate; catalyst: Phosphatidate phosphatase LPIN1 (LPIN1)
5. DG(21:0/12:0/0:0) + Isotridecanoyl-CoA => Coenzyme A + TG(21:0/12:0/i-13:0); catalyst: Diacylglycerol O-acyltransferase 1 (DGAT1)

Linked pathways
Glycolysis via Dihydroxyacetone phosphate

Proteins
Glycerol-3-phosphate acyltransferase 1, mitochondrial (GPAM, Q9HCL2); Glycerol-3-phosphate dehydrogenase [NAD(+)], cytoplasmic (GPD1, P21695); 1-acyl-sn-glycerol-3-phosphate acyltransferase alpha (AGPAT1, Q99943); Diacylglycerol O-acyltransferase 1 (DGAT1, O75907); Phosphatidate phosphatase LPIN1 (LPIN1, Q14693)

Metabolites
Coenzyme A; DG(21:0/12:0/0:0); Dihydroxyacetone phosphate; Glycerol 3-phosphate; Heneicosanoyl-CoA; Hydrogen Ion; Isotridecanoyl-CoA; LPA(21:0/0:0); Lauroyl-CoA; NAD; NADH; PA(21:0/12:0); Phosphate; TG(21:0/12:0/i-13:0); Water

Description
A triglyceride (TG, triacylglycerol, TAG, or triacylglyceride) is an ester derived from glycerol and three fatty acids. Triglycerides are the main constituents of body fat in humans and other animals, as well as vegetable fat. They are also present in the blood to enable the bidirectional transference of adipose fat and blood glucose from the liver, and are a major component of human skin oils. (Wikipedia) De novo biosynthesis of triglycerides is also known as the phosphatidic acid pathway, and it is mainly associated with the liver and adipose tissue. All membrane-localized enzymes are coloured dark green in the image. First, dihydroxyacetone phosphate (or glycerone phosphate) from glycolysis is used by the cytosolic enzyme glycerol-3-phosphate dehydrogenase [NAD(+)] to synthesize sn-glycerol 3-phosphate. Second, the mitochondrial outer membrane enzyme glycerol-3-phosphate acyltransferase esterifies an acyl-group to the sn-1 position of sn-glycerol 3-phosphate to form 1-acyl-sn-glycerol 3-phosphate (lysophosphatidic acid or LPA). The next three steps are localized to the endoplasmic reticulum membrane. The enzyme 1-acyl-sn-glycerol-3-phosphate acyltransferase converts LPA into phosphatidic acid (1,2-diacyl-sn-glycerol 3-phosphate) by esterifying an acyl-group to the sn-2 position of the glycerol backbone. Next, magnesium-dependent phosphatidate phosphatase catalyzes the conversion of phosphatidic acid into diacylglycerol. Last, the enzyme diacylglycerol O-acyltransferase synthesizes triacylglycerol from diacylglycerol and a fatty acyl-CoA.

References
PMID 18238778, PMID 21873652, PMID 16214399, PMID 8944226, PMID 24549054, PMID 7772607, PMID 14702039, PMID 17974005

Pathway: De Novo Triacylglycerol Biosynthesis TG(21:0/12:0/i-13:0) (SMP0035320, PW036222)